# Pyruvate metabolism - Neisseria meningitidis 8013 (serogroup C)
KEGG pathway nmt00620
Organism: Neisseria meningitidis 8013 (serogroup C) (Prokaryotes > Bacteria > Betaproteobacteria > Neisseria)
Genes are placed on KEGG's reference pathway by orthology. The organism may not use every step.
Class: Metabolism > Carbohydrate metabolism

Pyruvate oxidation, pyruvate => acetyl-CoA (module M00307, complete in this genome):
1) Pyruvate + Thiamin diphosphate => 2-(alpha-Hydroxyethyl)thiamine diphosphate. Pyruvate + Thiamin diphosphate <=> 2-(alpha-Hydroxyethyl)thiamine diphosphate + CO2 (R00014, EC 1.2.4.1). Catalysed by pyruvate dehydrogenase E1 component: aceE (NMV_1056).
2) 2-(alpha-Hydroxyethyl)thiamine diphosphate + Enzyme N6-(lipoyl)lysine <=> [Dihydrolipoyllysine-residue acetyltransferase] S-acetyldihydrolipoyllysine + Thiamin diphosphate (R03270, EC 1.2.4.1). Catalysed by pyruvate dehydrogenase E1 component: aceE.
3) [Dihydrolipoyllysine-residue acetyltransferase] S-acetyldihydrolipoyllysine <=> Acetyl-CoA + Enzyme N6-(dihydrolipoyl)lysine. Acetyl-CoA + Enzyme N6-(dihydrolipoyl)lysine <=> CoA + [Dihydrolipoyllysine-residue acetyltransferase] S-acetyldihydrolipoyllysine (R02569, EC 2.3.1.12). Catalysed by pyruvate dehydrogenase E2 component (dihydrolipoyllysine-residue acetyltransferase): aceF (NMV_1055).
Alternative to steps 1-3: Pyruvate => Acetyl-CoA. Pyruvate + CoA + NAD+ <=> Acetyl-CoA + CO2 + NADH + H+ (R00209, EC 1.2.1.104). Catalysed by pyruvate dehydrogenase E1 component: aceE; dihydrolipoyl dehydrogenase: lpdA1 (NMV_1054), lpdA3 (NMV_1438), lpdA2 (NMV_1448); pyruvate dehydrogenase E2 component (dihydrolipoyllysine-residue acetyltransferase): aceF.
4) Enzyme N6-(dihydrolipoyl)lysine <=> Enzyme N6-(lipoyl)lysine. Enzyme N6-(dihydrolipoyl)lysine + NAD+ <=> Enzyme N6-(lipoyl)lysine + NADH + H+ (R07618, EC 1.8.1.4). Catalysed by dihydrolipoyl dehydrogenase: lpdA1, lpdA3, lpdA2.

Phosphate acetyltransferase-acetate kinase pathway, acetyl-CoA => acetate (module M00579, complete in this genome):
1) Acetyl-CoA <=> Acetyl phosphate. Acetyl-CoA + Orthophosphate <=> CoA + Acetyl phosphate (R00230, EC 2.3.1.8). Catalysed by phosphate acetyltransferase: NMV_1777.
2) Acetyl phosphate <=> Acetate. ATP + Acetate <=> ADP + Acetyl phosphate (R00315, EC 2.7.2.1). Catalysed by acetate kinase: ackA2 (NMV_0478), ackA1 (NMV_0875).

C4-dicarboxylic acid cycle, NADP - malic enzyme type (module M00172, partly present):
1) Phosphoenolpyruvate => Oxaloacetate. Orthophosphate + Oxaloacetate <=> H2O + Phosphoenolpyruvate + CO2 (R00345, EC 4.1.1.31). Catalysed by phosphoenolpyruvate carboxylase: ppc (NMV_2264).
2) Oxaloacetate <=> (S)-Malate. Reaction R00343. No gene is listed for this step.
3) (S)-Malate <=> Pyruvate + CO2. (S)-Malate + NADP+ <=> Pyruvate + CO2 + NADPH + H+ (R00216, EC 1.1.1.40). Catalysed by malate dehydrogenase (oxaloacetate-decarboxylating)(NADP+): NMV_1729.
4) Pyruvate <=> Phosphoenolpyruvate. Reaction R00206. No gene is listed for this step.

Further reactions:
Pyruvate <=> Phosphoenolpyruvate. ATP + Pyruvate + H2O <=> AMP + Phosphoenolpyruvate + Orthophosphate (R00199, EC 2.7.9.2). Catalysed by pyruvate, water dikinase: ppsA (NMV_1792).
Phosphoenolpyruvate => Pyruvate. ATP + Pyruvate <=> ADP + Phosphoenolpyruvate (R00200, EC 2.7.1.40). Catalysed by pyruvate kinase: pykA (NMV_0093).
Acetyl-CoA => Malonyl-CoA. ATP + Acetyl-CoA + HCO3- <=> ADP + Orthophosphate + Malonyl-CoA (R00742, EC 6.4.1.2). Catalysed by acetyl-CoA carboxylase, biotin carboxylase subunit: accC (NMV_2051); acetyl-CoA carboxylase carboxyl transferase subunit alpha: accA (NMV_1250); acetyl-CoA carboxylase carboxyl transferase subunit beta: accD (NMV_1720); acetyl-CoA carboxylase biotin carboxyl carrier protein: accB (NMV_2050).
Acetyl-CoA => alpha-Isopropylmalate. alpha-Isopropylmalate + CoA <=> Acetyl-CoA + 3-Methyl-2-oxobutanoic acid + H2O (R01213, EC 2.3.3.13). Catalysed by 2-isopropylmalate synthase: leuA (NMV_1323).
Pyruvate <=> (R)-Lactate. (R)-Lactate + Quinone <=> Pyruvate + Hydroquinone (R11591, EC 1.1.5.12). Catalysed by D-lactate dehydrogenase (quinone): dld (NMV_1378).
(R)-Lactate <=> Pyruvate. (R)-Lactate + NAD+ <=> Pyruvate + NADH + H+ (R00704, EC 1.1.1.28). Catalysed by D-lactate dehydrogenase (quinone): dld; D-lactate dehydrogenase: ldhA (NMV_0685).
Phosphoenolpyruvate => Pyruvate. Nucleoside triphosphate + Pyruvate <=> NDP + Phosphoenolpyruvate (R02320, EC 2.7.1.40). Catalysed by pyruvate kinase: pykA.
(S)-Malate <=> Fumarate. (S)-Malate <=> Fumarate + H2O (R01082, EC 4.2.1.2). Catalysed by fumarate hydratase, class I: fumA (NMV_0766); fumarate hydratase, class II: fumC (NMV_0928).
(S)-Malate <=> Oxaloacetate. (S)-Malate + FAD <=> Oxaloacetate + FADH2 (R01257, EC 1.1.5.4). Catalysed by malate dehydrogenase (quinone): mqo (NMV_2303).
(S)-Lactate => Pyruvate. (S)-Lactate + 2 Ferricytochrome c <=> Pyruvate + 2 Ferrocytochrome c + 2 H+ (R00196, EC 1.1.2.3). Catalysed by L-lactate dehydrogenase (cytochrome): lldA (NMV_1020).
Ethanol <=> Acetaldehyde. Ethanol + NAD+ <=> Acetaldehyde + NADH + H+ (R00754, EC 1.1.1.1). Catalysed by S-(hydroxymethyl)glutathione dehydrogenase / alcohol dehydrogenase: NMV_1092; alcohol dehydrogenase, propanol-preferring: NMV_1879.
(R)-S-Lactoylglutathione => (R)-Lactate. (R)-S-Lactoylglutathione + H2O <=> Glutathione + (R)-Lactate (R01736, EC 3.1.2.6). Catalysed by hydroxyacylglutathione hydrolase: NMV_2197, NMV_2252.
Methylglyoxal => Pyruvate. Methylglyoxal + NAD+ + H2O <=> Pyruvate + NADH + H+ (R00203, EC 1.2.1.22). Catalysed by lactaldehyde dehydrogenase / glycolaldehyde dehydrogenase: aldA (NMV_2164).
(S)-Lactaldehyde => (S)-Lactate. (S)-Lactaldehyde + NAD+ + H2O <=> (S)-Lactate + NADH + H+ (R01446, EC 1.2.1.22). Catalysed by lactaldehyde dehydrogenase / glycolaldehyde dehydrogenase: aldA.
(R)-S-Lactoylglutathione <=> Methylglyoxal. (R)-S-Lactoylglutathione <=> Glutathione + Methylglyoxal (R02530, EC 4.4.1.5). Catalysed by lactoylglutathione lyase: gloA (NMV_0377).

Compounds on the reference map, across all species:
Pyruvate; Acetyl-CoA; Acetate; Oxaloacetate; Succinate; Formate; Thiamin diphosphate; Phosphoenolpyruvate; Malonyl-CoA; Acetaldehyde; Fumarate; (S)-Malate; (S)-Lactate; Acetyl phosphate; (R)-Lactate; Acetoacetyl-CoA; (S)-Lactaldehyde; Ethanol; Methylglyoxal; (R)-Lactaldehyde; (R)-2-Hydroxybutane-1,2,4-tricarboxylate; (R)-2-Ethylmalate; alpha-Isopropylmalate; Acetylenedicarboxylate; (R)-S-Lactoylglutathione; 2-Hydroxyethylenedicarboxylate; 2-(alpha-Hydroxyethyl)thiamine diphosphate; Acetyl adenylate; 2-Propylmalate; Enzyme N6-(lipoyl)lysine; Enzyme N6-(dihydrolipoyl)lysine; [Dihydrolipoyllysine-residue acetyltransferase] S-acetyldihydrolipoyllysine

Modules complete in this genome:
Phosphate acetyltransferase-acetate kinase pathway, acetyl-CoA => acetate (M00579)
Pyruvate oxidation, pyruvate => acetyl-CoA (M00307)

Related pathways:
Glycolysis / Gluconeogenesis; Citrate cycle (TCA cycle); Fatty acid biosynthesis; Alanine, aspartate and glutamate metabolism; Glycine, serine and threonine metabolism; Valine, leucine and isoleucine biosynthesis; Lysine biosynthesis; Glyoxylate and dicarboxylate metabolism; Propanoate metabolism; Butanoate metabolism; Nicotinate and nicotinamide metabolism
